One subsystem of KBase model GCF_000069945.1, a genome-scale metabolic model of Corynebacterium urealyticum DSM 7109: 15 reactions and 15 genes.
The model file names no subsystems; reactions are grouped by the subsystem or pathway that their identifiers have in BiGG, VMH, KEGG or MetaCyc, so a group may be only a fragment of its pathway.

- H2O [cytosol] + ATP [cytosol] + Cbl [extracellular space] -> ADP [cytosol] + Phosphate [cytosol] + H+ [cytosol] + Cbl [cytosol]. Cob(1)alamin transport via ABC system (EC 3.6.3.33), encoded by CU_RS03730.
- H2O [cytosol] + ATP [cytosol] + Glycerol-3-phosphate [extracellular space] -> ADP [cytosol] + Phosphate [cytosol] + H+ [cytosol] + Glycerol-3-phosphate [cytosol]. ATP phosphohydrolase (glycerol-3-phosphate-importing) (EC 3.6.3.20, 7.6.2.j), encoded by CU_RS02305.
- L-Glutamate [extracellular space] + Na+ [extracellular space] <-> L-Glutamate [cytosol] + Na+ [cytosol]. Na+/glutamate symport, encoded by CU_RS06500 or CU_RS09875.
- Succinate [extracellular space] + 3 H+ [extracellular space] <-> Succinate [cytosol] + 3 H+ [cytosol]. Succintate transport via proton symport (3 H), encoded by CU_RS07555.
- L-Arginine [extracellular space] + Ornithine [cytosol] <-> L-Arginine [cytosol] + Ornithine [extracellular space]. arginine/ornithine antiporter, encoded by CU_RS09070.
- H2O [cytosol] + ATP [cytosol] + L-Methionine [extracellular space] -> ADP [cytosol] + Phosphate [cytosol] + L-Methionine [cytosol] + H+ [cytosol]. nonpolar-amino-acid-transporting ATPase (EC 3.6.3.22), encoded by CU_RS02050 and CU_RS02060.
- H2O [cytosol] + ATP [cytosol] + D-Methionine [extracellular space] -> ADP [cytosol] + Phosphate [cytosol] + H+ [cytosol] + D-Methionine [cytosol]. D-methionine transport via ABC system (EC 7.4.2.j), encoded by CU_RS02050 and CU_RS02060.
- L-Aspartate [extracellular space] + 3 H+ [extracellular space] <-> L-Aspartate [cytosol] + 3 H+ [cytosol]. L-asparate transport via proton symport (3 H), encoded by CU_RS07555.
- Phosphoenolpyruvate [cytosol] + N-Acetyl-D-glucosamine [extracellular space] <-> Pyruvate [cytosol] + N-Acetyl-D-glucosamine 6-phosphate [cytosol]. N-Acetyl-D-glucosamine transport via PEP:Pyr PTS, encoded by CU_RS09030.
- H2O [cytosol] + ATP [cytosol] + Amylotriose [extracellular space] -> ADP [cytosol] + Phosphate [cytosol] + H+ [cytosol] + Amylotriose [cytosol]. ATP phosphohydrolase (disaccharide-importing) (EC 3.6.3.18), encoded by CU_RS02300 and CU_RS02295 and CU_RS02290.
- H2O [cytosol] + ATP [cytosol] + Maltose [extracellular space] -> ADP [cytosol] + Phosphate [cytosol] + H+ [cytosol] + Maltose [cytosol]. Maltose-ABC transport (EC 3.6.3.18, 3.6.3.19, 3.A.1.1.-), encoded by CU_RS02300 and CU_RS02295 and CU_RS02290.
- H2O [cytosol] + ATP [cytosol] + Maltohexaose [extracellular space] -> ADP [cytosol] + Phosphate [cytosol] + H+ [cytosol] + Maltohexaose [cytosol]. maltohexaose transport via ABC system, encoded by CU_RS02295 or CU_RS02290 or CU_RS02300.
- H2O [cytosol] + ATP [cytosol] + L-Glutamine [extracellular space] -> ADP [cytosol] + Phosphate [cytosol] + L-Glutamine [cytosol] + H+ [cytosol]. ATP phosphohydrolase (polar-amino-acid-importing) (EC 3.6.3.21, 7.4.2.1), encoded by CU_RS08680.
- H2O [cytosol] + ATP [cytosol] + Thiamin [extracellular space] -> ADP [cytosol] + Phosphate [cytosol] + H+ [cytosol] + Thiamin [cytosol]. thiamine transport via ABC system (EC 7.6.2.p), encoded by CU_RS02085 and CU_RS02080.
- D-Glucose [extracellular space] + Phosphoenolpyruvate [cytosol] -> Pyruvate [cytosol] + D-glucose-6-phosphate [cytosol]. D-glucose transport via PEP:Pyr PTS, no gene assigned.

Subsystem: Transport, Inner Membrane